One subsystem of MegaModel for ASV01281;seqs=8341;samples=151 from 1 members (ModelSEED/MicrobiomeNotebooks), a genome-scale metabolic model of Eubacterium ventriosum ATCC 27560: 4 reactions and 2 genes.
The model file names no subsystems; reactions are grouped by the subsystem or pathway that their identifiers have in BiGG, VMH, KEGG or MetaCyc, so a group may be only a fragment of its pathway.

- Chloramphenicol + H+ + NADPH ⇌ Nitrosochloramphenicol + H2O + NADP+ in the cytosol. Chloramphenicol Microbiota nitroreduction, encoded by 411463.4.822.peg.
- Clonazepam + 3 H+ + 3 NADPH ⇌ 7-Aminoclonazepam + 2 H2O + 3 NADP+ in the cytosol. Clonazepam Microbiota nitroreduction, encoded by 411463.4.822.peg.
- Gemcitabine + H2O + H+ → 2,2-Difluorodeoxyuridine + Ammonium in the cytosol. Cytidine Deaminase (Gemcitabine), encoded by 411463.4.1816.peg.
- Nitrazepam, Benzalin, Neozepam + 3 H+ + 3 NADPH ⇌ 7-Amino Nitrozepam + 2 H2O + 3 NADP+ in the cytosol. Nitrazepam Microbiota nitroreduction, encoded by 411463.4.822.peg.

Genes: 411463.4.822.peg, 411463.4.1816.peg

Subsystem: Drug metabolism